dTDP-sibirosamine biosynthesis in an organism or community that the file does not name
Subsystem of GCA_042849935.1 (dienerlab/2026_strain_course), a genome-scale metabolic model of an organism or community that the file does not name. It holds 3 reactions and 2 genes.

reaction | equation | compartment | EC | gene rule | PMID
rxn01675_c0: dTTP:alpha-D-glucose-1-phosphate thymidylyltransferase | Glucose-1-phosphate + TTP <-> PPi + dTDPglucose | cytosol | 2.7.7.24 | BAABZL010000001_1_677 | -
rxn01997_c0: dTDPglucose 4,6-hydro-lyase | dTDPglucose -> H2O + dTDP-4-oxo-6-deoxy-D-glucose | cytosol | 4.2.1.46 | BAABZL010000001_1_678 | -
rxn02000_c0: dTDP-4-dehydro-6-deoxy-D-glucose 3,5-epimerase | dTDP-4-oxo-6-deoxy-D-glucose <-> dTDP-4-oxo-L-rhamnose | cytosol | 5.1.3.13 | - | -

Genes: BAABZL010000001_1_677, BAABZL010000001_1_678